One subsystem of blankName (saracardoso/Metabolic_Models), a genome-scale metabolic model of Homo sapiens: 39 reactions and 38 genes.

1. MAR02368, EC 1.14.19.3
   H+ + linoleoyl-CoA + NADPH + O2 => gamma-linolenoyl-CoA + 2 H2O + NADP+  (cytosol)
   Genes: FADS2 or FADS1 or FADS3 Closed in the default model.

2. MAR02371, EC 2.3.1.199
   gamma-linolenoyl-CoA + H+ + malonyl-CoA => 3-oxo-dihomo-gamma-linolenoyl-CoA + CO2 + CoA  (cytosol)
   Genes: ELOVL5 or ELOVL1 or ELOVL4 or ELOVL3 or ELOVL7 or ELOVL6 or ELOVL2
   Evidence: PMID 10970790, 10970790

3. MAR02374
   3-oxo-dihomo-gamma-linolenoyl-CoA + H+ + NADPH => 3(S)-hydroxy-dihomo-gamma-linolenoyl-CoA + NADP+  (cytosol)

4. MAR02376
   3(S)-hydroxy-dihomo-gamma-linolenoyl-CoA => H2O + trans-2-cis,cis,cis-8,11,14-eicosatetraenoyl-CoA  (cytosol)

5. MAR02378, EC 1.3.1.93
   H+ + NADPH + trans-2-cis,cis,cis-8,11,14-eicosatetraenoyl-CoA => dihomo-gamma-linolenoyl-CoA + NADP+  (cytosol)
   Genes: TECR or TECRL
   Evidence: PMID 10970790, 10970790

6. MAR02380, EC 1.14.19.-
   dihomo-gamma-linolenoyl-CoA + H+ + NADPH + O2 => arachidonyl-CoA + 2 H2O + NADP+  (cytosol)
   Genes: FADS2 or FADS1 or FADS3 Closed in the default model.

7. MAR02383, EC 2.3.1.199
   arachidonyl-CoA + H+ + malonyl-CoA => 3-oxo-docosa-7,10,13,16-all-cis-tetraenoyl-CoA + CO2 + CoA  (cytosol)
   Genes: ELOVL5 or ELOVL1 or ELOVL4 or ELOVL3 or ELOVL7 or ELOVL6 or ELOVL2
   Evidence: PMID 10970790, 10970790 Closed in the default model.

8. MAR02387, EC 1.1.1.330
   3-oxo-docosa-7,10,13,16-all-cis-tetraenoyl-CoA + H+ + NADPH => 3(S)-hydroxy-docosa-7,10,13,16-all-cis-tetraenoyl-CoA + NADP+  (cytosol)
   Genes: HSD17B12
   Evidence: PMID 10970790, 10970790 Closed in the default model.

9. MAR02389, EC 4.2.1.134
   3(S)-hydroxy-docosa-7,10,13,16-all-cis-tetraenoyl-CoA => (2E,7Z,10Z,13Z,16Z)-docosapentaenoyl-CoA + H2O  (cytosol)
   Genes: HACD3 or HIGD2A or HACD1 or HACD4 or HACD2
   Evidence: PMID 10970790, 10970790 Closed in the default model.

10. MAR02391
   (2E,7Z,10Z,13Z,16Z)-docosapentaenoyl-CoA + H+ + NADPH => (7Z,10Z,13Z,16Z)-docosatetraenoyl-CoA + NADP+  (cytosol) Closed in the default model.

11. MAR02393
   (7Z,10Z,13Z,16Z)-docosatetraenoyl-CoA + H+ + NADPH + O2 => (4Z,7Z,10Z,13Z,16Z)-docosapentaenoyl-CoA + 2 H2O + NADP+  (cytosol) Closed in the default model.

12. MAR02395, EC 2.3.1.199
   (7Z,10Z,13Z,16Z)-docosatetraenoyl-CoA + H+ + malonyl-CoA => 3-oxo-tetracosa-9,12,15,18-all-cis-tetraenoyl-CoA + CO2 + CoA  (cytosol)
   Genes: ELOVL5 or ELOVL1 or ELOVL4 or ELOVL3 or ELOVL7 or ELOVL6 or ELOVL2

13. MAR02397, EC 1.1.1.330
   3-oxo-tetracosa-9,12,15,18-all-cis-tetraenoyl-CoA + H+ + NADPH => 3(S)-hydroxy-tetracosa-12,15,18,21-all-cis-tetraenoyl-CoA + NADP+  (cytosol)
   Genes: HSD17B12
   Evidence: PMID 10970790, 10970790

14. MAR02399, EC 4.2.1.134
   3(S)-hydroxy-tetracosa-12,15,18,21-all-cis-tetraenoyl-CoA => 2-trans-9,12,15,18-all-cis-tetracosapentaenoyl-CoA + H2O  (cytosol)
   Genes: HACD3 or HIGD2A or HACD1 or HACD4 or HACD2
   Evidence: PMID 10970790, 10970790

15. MAR02401, EC 1.3.1.93
   2-trans-9,12,15,18-all-cis-tetracosapentaenoyl-CoA + H+ + NADPH => (9Z,12Z,15Z,18Z)-tetracosatetraenoyl-CoA + NADP+  (cytosol)
   Genes: TECR or TECRL
   Evidence: PMID 10970790, 10970790

16. MAR02403
   (9Z,12Z,15Z,18Z)-tetracosatetraenoyl-CoA + H+ + NADPH + O2 => (6Z,9Z,12Z,15Z,18Z)-tetracosapentaenoyl-CoA + 2 H2O + NADP+  (cytosol)

17. MAR02415, EC 2.3.1.199
   dihomo-gamma-linolenoyl-CoA + H+ + malonyl-CoA => 3-oxo-docosa-cis,cis,cis-10,13,16-trienoyl-CoA + CO2 + CoA  (cytosol)
   Genes: ELOVL5 or ELOVL1 or ELOVL4 or ELOVL3 or ELOVL7 or ELOVL6 or ELOVL2
   Evidence: PMID 10970790, 10970790

18. MAR02417, EC 1.1.1.330
   3-oxo-docosa-cis,cis,cis-10,13,16-trienoyl-CoA + H+ + NADPH => 3(S)-hydroxy-10,13,16-all-cis-docosatrienoyl-CoA + NADP+  (cytosol)
   Genes: HSD17B12
   Evidence: PMID 10970790, 10970790

19. MAR02419, EC 4.2.1.134
   3(S)-hydroxy-10,13,16-all-cis-docosatrienoyl-CoA => H2O + trans,cis,cis,cis-2,10,13,16-docosatetraenoyl-CoA  (cytosol)
   Genes: HACD3 or HIGD2A or HACD1 or HACD4 or HACD2
   Evidence: PMID 10970790, 10970790

20. MAR02421, EC 1.3.1.93
   H+ + NADPH + trans,cis,cis,cis-2,10,13,16-docosatetraenoyl-CoA => 10,13,16-docosatrienoyl-CoA + NADP+  (cytosol)
   Genes: TECR or TECRL
   Evidence: PMID 10970790, 10970790

21. MAR02408, EC 1.3.3.6
   (6Z,9Z,12Z,15Z,18Z)-tetracosapentaenoyl-CoA + O2 => H2O2 + trans-2-all-cis-6,9,12,15,18-tetracosahexaenoyl-CoA  (peroxisome)
   Genes: ACOX3 or ACOX1
   Evidence: PMID 11734209, 11734209 Closed in the default model.

22. MAR02409, EC 4.2.1.17
   H2O + trans-2-all-cis-6,9,12,15,18-tetracosahexaenoyl-CoA => 3(S)-hydroxy-tetracosa-6,9,12,15,18-all-cis-pentaenoyl-CoA  (peroxisome)
   Genes: HADHA and EHHADH and ECI1 and ECI2
   Evidence: PMID 11734209, 11734209 Closed in the default model.

23. MAR02410, EC 1.1.1.35, 1.1.1.211
   3(S)-hydroxy-tetracosa-6,9,12,15,18-all-cis-pentaenoyl-CoA + NAD+ => 3-oxo-all-cis-6,9,12,15,18-tetracosapentaenoyl-CoA + H+ + NADH  (peroxisome)
   Genes: ACAA1 and EHHADH and HSD17B4
   Evidence: PMID 11734209, 11734209 Closed in the default model.

24. MAR02411, EC 2.3.1.16
   3-oxo-all-cis-6,9,12,15,18-tetracosapentaenoyl-CoA + CoA => (4Z,7Z,10Z,13Z,16Z)-docosapentaenoyl-CoA + acetyl-CoA  (peroxisome)
   Genes: ACAA1 and MYO5B
   Evidence: PMID 11734209, 11734209 Closed in the default model.

25. MAR02423, EC 2.3.1.199
   H+ + linoleoyl-CoA + malonyl-CoA => 3-oxoeicosa-cis,cis-11,14-dienoyl-CoA + CO2 + CoA  (cytosol)
   Genes: ELOVL5 or ELOVL1 or ELOVL4 or ELOVL3 or ELOVL7 or ELOVL6 or ELOVL2
   Evidence: PMID 10970790, 10970790

26. MAR02426, EC 1.1.1.330
   3-oxoeicosa-cis,cis-11,14-dienoyl-CoA + H+ + NADPH => (3S)-hydroxy-eicosa-cis,cis-11,14-dienoyl-CoA + NADP+  (cytosol)
   Genes: HSD17B12
   Evidence: PMID 10970790, 10970790

27. MAR02428, EC 4.2.1.134
   (3S)-hydroxy-eicosa-cis,cis-11,14-dienoyl-CoA => H2O + trans,cis,cis-2,11,14-eicosatrienoyl-CoA  (cytosol)
   Genes: HACD3 or HIGD2A or HACD1 or HACD4 or HACD2
   Evidence: PMID 10970790, 10970790

28. MAR02430, EC 1.3.1.93
   H+ + NADPH + trans,cis,cis-2,11,14-eicosatrienoyl-CoA => (11Z,14Z)-eicosadienoyl-CoA + NADP+  (cytosol)
   Genes: TECR or TECRL
   Evidence: PMID 10970790, 10970790

29. MAR02433, EC 2.3.1.199
   (11Z,14Z)-eicosadienoyl-CoA + H+ + malonyl-CoA => 3-oxodocasa-cis,cis-13,16-dienoyl-CoA + CO2 + CoA  (cytosol)
   Genes: ELOVL5 or ELOVL1 or ELOVL4 or ELOVL3 or ELOVL7 or ELOVL6 or ELOVL2
   Evidence: PMID 10970790, 10970790

30. MAR02434, EC 1.1.1.330
   3-oxodocasa-cis,cis-13,16-dienoyl-CoA + H+ + NADPH => (3S)-hydroxy-docasa-cis,cis-13,16-dienoyl-CoA + NADP+  (cytosol)
   Genes: HSD17B12
   Evidence: PMID 10970790, 10970790

31. MAR02435, EC 4.2.1.134
   (3S)-hydroxy-docasa-cis,cis-13,16-dienoyl-CoA => H2O + trans,cis,cis-2,13,16-docasatrienoyl-CoA  (cytosol)
   Genes: HACD3 or HIGD2A or HACD1 or HACD4 or HACD2
   Evidence: PMID 10970790, 10970790

32. MAR02436, EC 1.3.1.93
   H+ + NADPH + trans,cis,cis-2,13,16-docasatrienoyl-CoA => (13Z,16Z)-docosadienoyl-CoA + NADP+  (cytosol)
   Genes: TECR or TECRL
   Evidence: PMID 10970790, 10970790

33. MAR03452, EC 1.3.8.7, 1.3.8.8, 1.3.8.9, 1.3.99.-
   FAD + gamma-linolenoyl-CoA => (2E,6Z,9Z,12Z)-octadecatetraenoyl-CoA + FADH2  (mitochondria)
   Genes: ACADVL or ACADL or ACADM or ACAD9
   Evidence: PMID 10407780, 7775433

34. MAR03453, EC 4.2.1.17
   (2E,6Z,9Z,12Z)-octadecatetraenoyl-CoA + H2O => 3(S)-hydroxy-(6Z,9Z,12Z)-octadecatrienoyl-CoA  (mitochondria)
   Genes: HADHA and EHHADH and ECHS1
   Evidence: PMID 10407780, 7775433

35. MAR03454, EC 1.1.1.35, 1.1.1.211
   3(S)-hydroxy-(6Z,9Z,12Z)-octadecatrienoyl-CoA + NAD+ <=> 3-oxo-(6Z,9Z,12Z)-octadecatrienoyl-CoA + H+ + NADH  (mitochondria)
   Genes: HSD17B10 and HADHA and HADH
   Evidence: PMID 10407780, 7775433

36. MAR03455, EC 2.3.1.16, 1.1.1.211
   (4Z,7Z,10Z)-hexadecatrienoyl-CoA + acetyl-CoA <=> 3-oxo-(6Z,9Z,12Z)-octadecatrienoyl-CoA + CoA  (mitochondria)
   Genes: HADHA and HADHB and ACAA2
   Evidence: PMID 10407780, 7775433

37. MAR03456, EC 1.3.8.7, 1.3.8.8, 1.3.8.9, 1.3.99.-
   (4Z,7Z,10Z)-hexadecatrienoyl-CoA + O2 => (2E,4Z,7Z,10Z)-hexadecatetraenoyl-CoA + H2O2  (mitochondria)
   Genes: ACADVL or ACADL or ACADM or ACAD9
   Evidence: PMID 10407780, 7775433

38. MAR03457, EC 1.3.1.34
   (2E,4Z,7Z,10Z)-hexadecatetraenoyl-CoA + H+ + NADPH <=> (3Z,7Z,10Z)-hexadecatrienoyl-CoA + NADP+  (mitochondria)
   Genes: DECR1 or DECR2
   Evidence: PMID 10407780, 7775433

39. MAR03458, EC 5.3.3.8
   (3Z,7Z,10Z)-hexadecatrienoyl-CoA => trans,cis,cis-2,7,10-hexadecatrienoyl-CoA  (mitochondria)
   Genes: ECI1 or ECI2
   Evidence: PMID 10407780, 7775433

Genes: FADS2, FADS1, FADS3, ELOVL5, ELOVL1, ELOVL4, ELOVL3, ELOVL7, ELOVL6, ELOVL2, TECR, TECRL, HSD17B12, HACD3, HIGD2A, HACD1, HACD4, HACD2, ACOX3, ACOX1, HADHA, EHHADH, ECI1, ECI2, ACAA1, HSD17B4, MYO5B, ACADVL, ACADL, ACADM, ACAD9, ECHS1, HSD17B10, HADH, HADHB, ACAA2, DECR1, DECR2

Subsystem: Omega-6 fatty acid metabolism